Model Exported from COBRA Toolbox (cnapy-org/CNApy-projects): Lipopolysaccharide Biosynthesis / Recycling
Organism: Escherichia coli str. K-12 substr. MG1655
12 reactions and 16 genes.
The model file names no subsystems; reactions are grouped by the subsystem or pathway that their identifiers have in BiGG, VMH, KEGG or MetaCyc, so a group may be only a fragment of its pathway.

- ATP [cytoplasm] + H2O [cytoplasm] + KDO(2)-lipid IV(A) [periplasm] => ADP [cytoplasm] + H+ [cytoplasm] + Phosphate [cytoplasm] + KDO(2)-lipid IV(A) [extracellular]. KDO(2)-lipid IV A transport via ABC system (periplasm to extracellular), encoded by lptA and lptB and lptC and lptF and lptG. MetaNetX MNXR100900.
- D-Arabinose 5-phosphate + H2O + Phosphoenolpyruvate => Phosphate + 3-Deoxy-D-manno-octulosonate 8-phosphate in the cytoplasm. 3-deoxy -D-manno-octulosonic -acid 8-phosphate synthase (EC 2.5.1.55), encoded by kdsA. Rhea 14054, 14053; KEGG R03254; MetaNetX MNXR141202.
- H2O + 3-Deoxy-D-manno-octulosonate 8-phosphate => Phosphate + 3-Deoxy-D-manno-2-octulosonate in the cytoplasm. 3-deoxy-manno-octulosonate-8-phosphatase (EC 3.1.3.45), encoded by kdsC. Rhea 11501, 11503; MetaNetX MNXR141191.
- CTP + 3-Deoxy-D-manno-2-octulosonate => CMP-3-deoxy-D-manno-octulosonate + Diphosphate in the cytoplasm. 3-deoxy-manno-octulosonate cytidylyltransferase (EC 2.7.7.38), encoded by kdsB. Rhea 23449, 23448; MetaNetX MNXR100932.
- CMP-3-deoxy-D-manno-octulosonate + 2,3,2'3'-Tetrakis(beta-hydroxymyristoyl)-D-glucosaminyl-1,6-beta-D-glucosamine 1,4'-bisphosphate => CMP + H+ + KDO-lipid IV(A) in the cytoplasm. 3-deoxy-D-manno-octulosonic acid transferase (EC 2.4.99.12), encoded by waaA. Rhea 28067, 28068; KEGG R04658; MetaNetX MNXR101683.
- CMP-3-deoxy-D-manno-octulosonate + KDO-lipid IV(A) => CMP + H+ + KDO(2)-lipid IV(A) in the cytoplasm. 3-deoxy-D-manno-octulosonic acid transferase (EC 2.4.99.13), encoded by waaA. Rhea 28063, 28062; KEGG R05074, R06285; MetaNetX MNXR101684.
- (R)-3-Hydroxytetradecanoyl-[acyl-carrier protein] + UDP-N-acetyl-D-glucosamine <=> Acyl carrier protein + UDP-3-O-(3-hydroxytetradecanoyl)-N-acetylglucosamine in the cytoplasm. UDP-N-acetylglucosamine acyltransferase (EC 2.3.1.129), encoded by acpP and lpxA. KEGG R04567; MetaNetX MNXR105028.
- H2O + UDP-3-O-(3-hydroxytetradecanoyl)-N-acetylglucosamine => Acetate + UDP-3-O-(3-hydroxytetradecanoyl)-D-glucosamine in the cytoplasm. UDP-3-O-acetylglucosamine deacetylase (EC 3.5.1.108), encoded by lpxC. Rhea 25212, 25209; KEGG R04587; MetaNetX MNXR105110.
- (R)-3-Hydroxytetradecanoyl-[acyl-carrier protein] + UDP-3-O-(3-hydroxytetradecanoyl)-D-glucosamine => Acyl carrier protein + H+ + UDP-2,3-bis(3-hydroxytetradecanoyl)glucosamine in the cytoplasm. UDP-3-O-(3-hydroxymyristoyl)glucosamine acyltransferase (EC 2.3.1.191), encoded by lpxD. KEGG R04550; MetaNetX MNXR105007.
- 2,3-Bis(3-hydroxytetradecanoyl)-beta-D-glucosaminyl 1-phosphate + UDP-2,3-bis(3-hydroxytetradecanoyl)glucosamine => Lipid A Disaccharide + H+ + UDP in the cytoplasm. Lipid A disaccaride synthase (EC 2.4.1.182), encoded by lpxB. Rhea 22668, 22669; KEGG R04606; MetaNetX MNXR101119.
- ATP + Lipid A Disaccharide => ADP + 2,3,2'3'-Tetrakis(beta-hydroxymyristoyl)-D-glucosaminyl-1,6-beta-D-glucosamine 1,4'-bisphosphate + H+ in the cytoplasm. Tetraacyldisaccharide 4'kinase (EC 2.7.1.130), encoded by lpxK. Rhea 20702, 20701; KEGG R04657; MetaNetX MNXR104762.
- H2O + UDP-2,3-bis(3-hydroxytetradecanoyl)glucosamine => 2,3-Bis(3-hydroxytetradecanoyl)-beta-D-glucosaminyl 1-phosphate + 2 H+ + UMP in the cytoplasm. UDP-sugar hydrolase (EC 3.6.1.54), encoded by lpxH. Rhea 25216, 25215; KEGG R04549; MetaNetX MNXR105170.

Genes: lptA, lptB, lptC, lptF, lptG, kdsB, kdsC, kdsA, lpxB, waaA, lpxK, lpxD, acpP, lpxA, lpxH, lpxC